One subsystem of SRR9220488.asm1 (Gibbons-Lab/2021_microbiome_course_data), a genome-scale metabolic model of an organism or community that the file does not name: 11 reactions and 13 genes.
The model file names no subsystems; reactions are grouped by the subsystem or pathway that their identifiers have in BiGG, VMH, KEGG or MetaCyc, so a group may be only a fragment of its pathway.

- DGDP + H+ + Phosphoenolpyruvate -> DGTP + Pyruvate in the cytosol. DGTP:pyruvate 2-O-phosphotransferase, cytosol (EC 2.7.1.40), encoded by k141_320_21 or k141_381_39 or k141_554_43. Rhea 30791, 30792; KEGG R01858; MetaNetX MNXR95613.
- Allantoin [extracellular space] + H+ [extracellular space] -> Allantoin [cytosol] + H+ [cytosol]. Allantoin transport in via proton symport, encoded by k141_707_14. MetaNetX MNXR95770.
- ATP + Reduced FMN -> DATP + FMN C17H19N4O9P + H2O in the cytosol. ANTDR, encoded by k141_467_28.
- ATP + Deoxyguanosine -> ADP + DGMP + H+ in the cytosol. Deoxyguanosine kinase (EC 2.7.1.113, 2.7.1.145, 2.7.1.74), encoded by k141_559_16. Rhea 19201, 19202; KEGG R01967; MetaNetX MNXR97323.
- ATP + GTP + 6 H+ -> AMP + PppGpp in the cytosol. GDPDPKE, encoded by k141_559_14.
- H2O + PppGpp -> 8 H+ + Phosphate + Guanosine 3',5'-bis(diphosphate) in the cytosol. GDTPR, encoded by k141_406_223.
- H2O + PppGpp -> GTP + 7 H+ + Diphosphate in the cytosol. PPGPPDPE, encoded by k141_559_14.
- Guanosine + H2O -> Guanine + D-Ribose in the cytosol. Ribosylpyrimidine nucleosidase (EC 3.2.2.1, 3.2.2.8), encoded by k141_475_113 or k141_591_37. Rhea 30771, 30772; KEGG R01677; MetaNetX MNXR100392.
- ATP + IDP <-> ADP + ITP in the cytosol. Nucleoside diphosphate kinase  ATPIDP (EC 2.7.4.6), encoded by k141_168_10 or k141_406_242 or k141_485_11. Rhea 30347, 30348; KEGG R00722; MetaNetX MNXR101941.
- Reduced FMN + GTP -> DGTP + FMN C17H19N4O9P + H2O in the cytosol. RNTR2_2, encoded by k141_467_28.
- DADP + H+ + Phosphoenolpyruvate -> DATP + Pyruvate in the cytosol. DATP:pyruvate O2-phosphotransferase Purine metabolism EC:2.7.1.40, encoded by k141_320_21 or k141_381_39. Rhea 30727, 30728; KEGG R01138; MetaNetX MNXR97145.

Subsystem: Purine metabolism